Pathway: Lysine degradation - Corynebacterium sp. NML98-0116
KEGG pathway corn00310
Organism: Corynebacterium sp. NML98-0116 (Prokaryotes > Bacteria > Actinomycetota > Corynebacterium)
Projected from a reference pathway through KEGG orthologs, so not all of it need apply to this organism.
Only part of this genome's gene assignments is listed here.
Class: Metabolism > Amino acid metabolism

[Reactions]
* 5-Oxopentanoate <=> Glutarate. 5-Oxopentanoate + NAD+ + H2O <=> Glutarate + NADH + H+ (R02401, EC 1.2.1.20). Catalysed by succinate-semialdehyde dehydrogenase / glutarate-semialdehyde dehydrogenase: BJP05_03070, gabD2 (BJP05_09395).
* Enzyme N6-(dihydrolipoyl)lysine => Enzyme N6-(lipoyl)lysine. Enzyme N6-(dihydrolipoyl)lysine + NAD+ <=> Enzyme N6-(lipoyl)lysine + NADH + H+ (R07618, EC 1.8.1.4). Catalysed by dihydrolipoyl dehydrogenase: BJP05_09665.
